Glycine, serine, alanine, and threonine metabolism in Streptococcus equinus ATCC 9812
Subsystem of AGORA2 Streptococcus equinus ATCC 9812, a genome-scale metabolic model of Streptococcus equinus ATCC 9812, version 2.01. It holds 12 reactions and 10 genes.

1. L-2-amino-3-oxobutanoate decarboxylation (spontaneous), EC 1.1.1.381
   L-2-amino-3-oxobutanoic acid + H+ => ammonioacetone + CO2  (cytosol)
   MetaNetX MNXR68366

2. aspartate kinase, irreversible
   L-aspartate + ATP => 4-Phospho-L-aspartate + ADP  (cytosol)
   Genes: 525379.3.1522.peg

3. aspartate-semialdehyde dehydrogenase, EC 1.2.1.11
   L-Aspartate 4-semialdehyde + NADP+ + phosphate <=> 4-Phospho-L-aspartate + H+ + NADPH  (cytosol)
   Genes: 525379.3.86_2.peg
   MetaNetX MNXR832

4. homoserine dehydrogenase (NADH), EC 1.1.1.3
   L-homoserine + NAD+ <=> L-Aspartate 4-semialdehyde + H+ + NADH  (cytosol)
   Genes: 525379.3.206.peg
   MetaNetX MNXR3044

5. homoserine dehydrogenase (NADPH), EC 1.1.1.3
   L-homoserine + NADP+ <=> L-Aspartate 4-semialdehyde + H+ + NADPH  (cytosol)
   Genes: 525379.3.206.peg
   MetaNetX MNXR3045

6. homoserine kinase, EC 2.7.1.39
   ATP + L-homoserine => ADP + H+ + O-phosphonato-L-homoserine(2-)  (cytosol)
   Genes: 525379.3.205_6.peg
   Rhea 13988; KEGG R01771; MetaNetX MNXR100737

7. Threonine Synthase, EC 4.2.3.1
   H2O + O-phosphonato-L-homoserine(2-) => phosphate + L-threonine  (cytosol)
   Genes: 525379.3.1385.peg
   KEGG R01466; MetaNetX MNXR104846

8. L-Threonine Deaminase, EC 4.3.1.19
   L-threonine => 2-Oxobutanoate + Ammonium  (cytosol)
   Genes: 525379.3.1542_1.peg
   KEGG R00996; MetaNetX MNXR104714

9. 3-Phospho-D-glycerateNAD+ 2-oxidoreductase, EC 1.1.1.95
   3-Phospho-D-glycerate + NAD+ <=> 3-phosphonatooxypyruvate(3-) + H+ + NADH  (cytosol)
   Genes: 525379.3.622.peg
   MetaNetX MNXR4184

10. Phosphoserine Transaminase, EC 2.6.1.52
   3-phosphonatooxypyruvate(3-) + L-glutamate => 2-Oxoglutarate + O-Phospho-L-serine  (cytosol)
   Genes: 525379.3.623_2.peg
   Rhea 14332; KEGG R04173; MetaNetX MNXR103225

11. Phosphoserine Phosphatase (L-Serine), EC 3.1.3.3
   H2O + O-Phospho-L-serine => phosphate + L-serine  (cytosol)
   Genes: 525379.3.443_4.peg
   Rhea 21211; KEGG R00582; MetaNetX MNXR103260

12. Glycine Hydroxymethyltransferase, Reversible, EC 2.1.2.1
   L-serine + 5,6,7,8-Tetrahydrofolate <=> Glycine + H2O + 5,10-Methylenetetrahydrofolate  (cytosol)
   Genes: 525379.3.1345.peg
   Rhea 15484; KEGG R00945; MetaNetX MNXR100142

Genes: 525379.3.86_2.peg, 525379.3.1522.peg, 525379.3.1345.peg, 525379.3.206.peg, 525379.3.205_6.peg, 525379.3.622.peg, 525379.3.623_2.peg, 525379.3.443_4.peg, 525379.3.1542_1.peg, 525379.3.1385.peg